EMBL GEMs Dermacoccus nishinomiyaensis M25: Transport
Organism: Dermacoccus nishinomiyaensis M25
73 reactions and 65 genes.
The model file names no subsystems; reactions are grouped by the subsystem or pathway that their identifiers have in BiGG, VMH, KEGG or MetaCyc, so a group may be only a fragment of its pathway.

1. 2 Phosphoglycolate transport inout via proton symport (2PGLYCt6)
   H+ [extracellular space] + 2-Phosphoglycolate [extracellular space] <-> 2-Phosphoglycolate [cytosol] + H+ [cytosol]

2. L arabinitol transport via passive diffusion (ABTt_1)
   L Arabinitol [extracellular space] <-> L Arabinitol [cytosol]

3. ACYSBMNt
   Acetyl-cystine-bimane [cytosol] <-> Acetyl-cystine-bimane [extracellular space]

4. Agmatine/putrescine antiporter (periplasm) (AGMPTRCtpp)
   Putrescine [cytosol] + Agmatine [periplasm] <-> Agmatine [cytosol] + Putrescine [periplasm]
   Genes: WP_038571573.1

5. L-arabinose transport via proton symport (ARBt2r)
   L-Arabinose [extracellular space] + H+ [extracellular space] <-> L-Arabinose [cytosol] + H+ [cytosol]
   Genes: WP_051805536.1

6. L asparagine reversible transport via proton symport (ASNt2r)
   L-Asparagine [extracellular space] + H+ [extracellular space] <-> L-Asparagine [cytosol] + H+ [cytosol]
   Genes: WP_038566791.1

7. Beta Alanine transport in via proton symport (BALAt2r)
   Beta-Alanine [extracellular space] + H+ [extracellular space] -> Beta-Alanine [cytosol] + H+ [cytosol]
   Genes: WP_051806108.1

8. BMNt
   Bimane [cytosol] <-> Bimane [extracellular space]

9. Butanesulfonate transport via ABC system (BUTSabc)
   ATP [cytosol] + H2O [cytosol] + Butanesulfonate [extracellular space] -> ADP [cytosol] + H+ [cytosol] + Phosphate [cytosol] + Butanesulfonate [cytosol]

10. Calcium transport inout via proton antiporter (CAt4)
   Calcium [cytosol] + H+ [extracellular space] <-> H+ [cytosol] + Calcium [extracellular space]
   Genes: WP_051805839.1

11. Cadmium transport out via ABC system (CD2abc1), EC 3.6.3.46
   ATP [cytosol] + Cadmium [cytosol] + H2O [cytosol] -> ADP [cytosol] + H+ [cytosol] + Phosphate [cytosol] + Cadmium [extracellular space]
   Genes: WP_038569906.1

12. Cadminum transport out via antiport (CD2t4)
   Cadmium [cytosol] + H+ [extracellular space] + Potassium [extracellular space] -> H+ [cytosol] + Potassium [cytosol] + Cadmium [extracellular space]
   Genes: WP_038569204.1

13. Choline transport via ABC system (CHLabc)
   ATP [cytosol] + H2O [cytosol] + Choline [extracellular space] -> ADP [cytosol] + Choline [cytosol] + H+ [cytosol] + Phosphate [cytosol]
   Genes: WP_038569782.1 and DYE07_RS09375

14. Chloride transport via proton antiport (2:1) (periplasm) (CLt3r_2)
   H+ [cytosol] + 2 Chloride [extracellular space] <-> 2 Chloride [cytosol] + H+ [extracellular space]

15. L-carnitine transport via ABC system (CRNabc)
   ATP [cytosol] + H2O [cytosol] + L-Carnitine [extracellular space] -> ADP [cytosol] + L-Carnitine [cytosol] + H+ [cytosol] + Phosphate [cytosol]
   Genes: WP_038569782.1 and DYE07_RS09375

16. Cytosine transport in via proton symport (CSNt2)
   Cytosine [extracellular space] + H+ [extracellular space] -> Cytosine [cytosol] + H+ [cytosol]
   Genes: WP_081873842.1

17. Cys Gly transport in via symport (CYSGLYt2ir)
   Cys-Gly [extracellular space] + H+ [extracellular space] -> Cys-Gly [cytosol] + H+ [cytosol]

18. D-alanine transport via proton symport (DALAt2r)
   D-Alanine [extracellular space] + H+ [extracellular space] <-> D-Alanine [cytosol] + H+ [cytosol]
   Genes: WP_038568048.1

19. D-serine transport via proton symport (DSERt2)
   H+ [extracellular space] + D-Serine [extracellular space] <-> H+ [cytosol] + D-Serine [cytosol]
   Genes: WP_038568048.1

20. Ethanesulfonate transport via ABC system (ETHSabc)
   ATP [cytosol] + H2O [cytosol] + Ethanesulfonate [extracellular space] -> ADP [cytosol] + H+ [cytosol] + Phosphate [cytosol] + Ethanesulfonate [cytosol]

21. Iron (II) transport via ABC system (FE2abc)
   ATP [cytosol] + H2O [cytosol] + Fe2+ [extracellular space] -> ADP [cytosol] + Fe2+ [cytosol] + H+ [cytosol] + Phosphate [cytosol]
   Genes: WP_038568717.1

22. Ferric iron uptake, plasma membrane (FE3t)
   Fe3+ [extracellular space] -> Fe3+ [cytosol]
   Genes: WP_038567507.1 and WP_051805746.1 and WP_051805748.1

23. Fumarate reversible transport via symport (FUMt2r)
   Fumarate [extracellular space] + H+ [extracellular space] <-> Fumarate [cytosol] + H+ [cytosol]
   Genes: WP_081873809.1

24. D galactose transport in via proton symport (GALt2)
   D-Galactose [extracellular space] + H+ [extracellular space] -> D-Galactose [cytosol] + H+ [cytosol]
   Genes: WP_051805536.1

25. D-glucose transport via ABC system (GLCabc), EC 3.6.3.17
   ATP [cytosol] + H2O [cytosol] + D-Glucose [extracellular space] -> ADP [cytosol] + D-Glucose [cytosol] + H+ [cytosol] + Phosphate [cytosol]
   Genes: DYE07_RS05325 and WP_038567145.1 and WP_038567148.1

26. D-gluconate transport via proton symport, reversible (GLCNt2r)
   D-Gluconate [extracellular space] + H+ [extracellular space] <-> D-Gluconate [cytosol] + H+ [cytosol]
   Genes: WP_038569462.1

27. L-glutamine transport via ABC system (GLNabc), EC 3.6.3.21
   ATP [cytosol] + H2O [cytosol] + L-Glutamine [extracellular space] -> ADP [cytosol] + L-Glutamine [cytosol] + H+ [cytosol] + Phosphate [cytosol]
   Genes: WP_038568644.1 and DYE07_RS11900 and DYE07_RS11905 and WP_038571113.1

28. L-glutamate transport via ABC system (GLUabc), EC 3.6.3.21
   ATP [cytosol] + H2O [cytosol] + L-Glutamate [extracellular space] -> ADP [cytosol] + L-Glutamate [cytosol] + H+ [cytosol] + Phosphate [cytosol]
   Genes: WP_051805719.1 and WP_081873753.1

29. Glycine betaine transport via ABC system (GLYBabc)
   ATP [cytosol] + H2O [cytosol] + Glycine betaine [extracellular space] -> ADP [cytosol] + Glycine betaine [cytosol] + H+ [cytosol] + Phosphate [cytosol]
   Genes: WP_038569782.1 and DYE07_RS09375

30. Glycine betaine transport via proton symport, reversible (GLYBt2r)
   Glycine betaine [extracellular space] + H+ [extracellular space] <-> Glycine betaine [cytosol] + H+ [cytosol]
   Genes: WP_038568329.1 or WP_081873635.1

31. Sn-Glycerol 3-phosphate transport via ABC system (GLYC3Pabc), EC 3.6.3.20
   ATP [cytosol] + H2O [cytosol] + Glycerol 3-phosphate [extracellular space] -> ADP [cytosol] + Glycerol 3-phosphate [cytosol] + H+ [cytosol] + Phosphate [cytosol]
   Genes: WP_038567545.1 and WP_038567547.1 and WP_081873616.1 and WP_081873797.1

32. Glycerol transport via uniport (facilitated diffusion) (GLYCt1)
   Glycerol [extracellular space] -> Glycerol [cytosol]
   Genes: WP_038566770.1

33. Hexadecanoate transport via proton symport (HDCAt2pp)
   H+ [periplasm] + Hexadecanoate (n-C16:0) [periplasm] -> H+ [cytosol] + Hexadecanoate (n-C16:0) [cytosol]
   Genes: WP_081873841.1

34. Ydroxyphenylacetate transport in via proton symporter (HPACt2r)
   H+ [extracellular space] + 4-Hydroxyphenylacetate [extracellular space] <-> H+ [cytosol] + 4-Hydroxyphenylacetate [cytosol]

35. Inositol transport in via proton symport (INSTt2)
   H+ [extracellular space] + Myo-Inositol [extracellular space] <-> H+ [cytosol] + Myo-Inositol [cytosol]
   Genes: WP_038568061.1

36. Isethionate transport via ABC system (ISTNTabc)
   ATP [cytosol] + H2O [cytosol] + Isethionate [extracellular space] -> ADP [cytosol] + H+ [cytosol] + Phosphate [cytosol] + Isethionate [cytosol]

37. Potassium ABC transporter (Kabc), EC 3.6.3.12
   ATP [cytosol] + H2O [cytosol] + Potassium [extracellular space] -> ADP [cytosol] + H+ [cytosol] + Potassium [cytosol] + Phosphate [cytosol]
   Genes: WP_038569584.1 and WP_038569586.1 and WP_038569589.1

38. Potassium transport via uniport (facilitated diffusion) (Kt1)
   Potassium [extracellular space] -> Potassium [cytosol]
   Genes: DYE07_RS00445

39. L LACt3 (L_LACt3)
   L-Lactate [cytosol] + H+ [extracellular space] -> H+ [cytosol] + L-Lactate [extracellular space]
   Genes: WP_038569801.1

40. L lysine transport out via proton antiport reversible (LYSt3r)
   L-Lysine [cytosol] + H+ [extracellular space] -> H+ [cytosol] + L-Lysine [extracellular space]
   Genes: WP_051806244.1

41. L malate reversible transport via proton symport (MALt2r)
   H+ [extracellular space] + L-Malate [extracellular space] <-> H+ [cytosol] + L-Malate [cytosol]
   Genes: WP_081873809.1

42. Maltose transport via ABC system (MALTabc), EC 3.6.3.19
   ATP [cytosol] + H2O [cytosol] + Maltose [extracellular space] -> ADP [cytosol] + H+ [cytosol] + Maltose [cytosol] + Phosphate [cytosol]
   Genes: DYE07_RS05325 and WP_038567145.1 and WP_038567148.1

43. MALTHPabc
   ATP [cytosol] + H2O [cytosol] + Maltoheptaose [extracellular space] -> ADP [cytosol] + H+ [cytosol] + Maltoheptaose [cytosol] + Phosphate [cytosol]
   Genes: DYE07_RS05325 and WP_038567145.1 and WP_038567148.1

44. Maltotriose transport via ABC system (MALTTRabc), EC 3.6.3
   ATP [cytosol] + H2O [cytosol] + Maltotriose [extracellular space] -> ADP [cytosol] + H+ [cytosol] + Maltotriose [cytosol] + Phosphate [cytosol]

45. L-methionine transport via ABC system (METabc)
   ATP [cytosol] + H2O [cytosol] + L-Methionine [extracellular space] -> ADP [cytosol] + H+ [cytosol] + L-Methionine [cytosol] + Phosphate [cytosol]
   Genes: WP_038571449.1 and WP_051806451.1 and WP_081873719.1

46. Magnesium transport in/out via permease (no H+) (MGt5)
   Magnesium [extracellular space] -> Magnesium [cytosol]
   Genes: DYE07_RS04845 or WP_038568182.1

47. Manganese transport via ABC system (MNabc), EC 3.6.3.35
   ATP [cytosol] + H2O [cytosol] + Mn2+ [extracellular space] -> ADP [cytosol] + H+ [cytosol] + Mn2+ [cytosol] + Phosphate [cytosol]
   Genes: DYE07_RS11965 and WP_038568658.1

48. Molybdate transport via ABC system (MOBDabc), EC 3.6.3.29
   ATP [cytosol] + H2O [cytosol] + Molybdate [extracellular space] -> ADP [cytosol] + H+ [cytosol] + Molybdate [cytosol] + Phosphate [cytosol]

49. Sodium proton antiporter (H:NA is 2) (NAt3_2)
   Sodium [cytosol] + 2 H+ [extracellular space] -> 2 H+ [cytosol] + Sodium [extracellular space]
   Genes: WP_081873747.1

50. Nickel transport via ABC system (NIabc), EC 3.6.3.24
   ATP [cytosol] + H2O [cytosol] + Nickel [extracellular space] -> ADP [cytosol] + H+ [cytosol] + Nickel [cytosol] + Phosphate [cytosol]
   Genes: nicT

51. Nitrate transport in via proton symport (NO3t2)
   H+ [extracellular space] + Nitrate [extracellular space] -> H+ [cytosol] + Nitrate [cytosol]

52. O-antigen unit (O5) translocase (OAO5t3pp)
   H+ [periplasm] + Undecaprenyl diphosphate galactose-rhamnose-mannose-abequose-acetyl [cytosol] -> H+ [cytosol] + Undecaprenyl diphosphate galactose-rhamnose-mannose-abequose-acetyl [periplasm]

53. O-antigen unit (O5) translocase (OAO5t3ex)
   Undecaprenyl diphosphate galactose-rhamnose-mannose-abequose-acetyl [periplasm] -> Undecaprenyl diphosphate galactose-rhamnose-mannose-abequose-acetyl [extracellular space]

54. Phosphate transport via ABC system (PIabc), EC 3.6.3.27
   ATP [cytosol] + H2O [cytosol] + Phosphate [extracellular space] -> ADP [cytosol] + H+ [cytosol] + 2 Phosphate [cytosol]
   Genes: WP_038569353.1

55. L-proline transport via ABC system (PROabc)
   ATP [cytosol] + H2O [cytosol] + L-Proline [extracellular space] -> ADP [cytosol] + H+ [cytosol] + Phosphate [cytosol] + L-Proline [cytosol]
   Genes: WP_038569782.1 and DYE07_RS09375

56. D-ribose transport via ABC system (RIBabc), EC 3.6.3.17
   ATP [cytosol] + H2O [cytosol] + D-Ribose [extracellular space] -> ADP [cytosol] + H+ [cytosol] + Phosphate [cytosol] + D-Ribose [cytosol]
   Genes: DYE07_RS05325 and WP_038567145.1 and WP_038567148.1

57. L serine reversible transport via proton symport (SERt2r)
   H+ [extracellular space] + L-Serine [extracellular space] <-> H+ [cytosol] + L-Serine [cytosol]
   Genes: WP_038568048.1

58. Sulfur diffusion (St)
   Sulfur [extracellular space] <-> Sulfur [cytosol]
   Genes: none (spontaneous)

59. Sulfoacetate transport via ABC system (SULAabc)
   ATP [cytosol] + H2O [cytosol] + Sulfoacetate [extracellular space] -> ADP [cytosol] + H+ [cytosol] + Phosphate [cytosol] + Sulfoacetate [cytosol]

60. L threonine reversible transport via proton symport (THRt2r)
   H+ [extracellular space] + L-Threonine [extracellular space] <-> H+ [cytosol] + L-Threonine [cytosol]
   Genes: WP_038569302.1

61. Trehalose  transport via ABC system (TREabc)
   ATP [cytosol] + H2O [cytosol] + Trehalose [extracellular space] -> ADP [cytosol] + H+ [cytosol] + Phosphate [cytosol] + Trehalose [cytosol]
   Genes: DYE07_RS05325 and WP_038567145.1 and WP_038567148.1

62. Uracil transport in via proton symport (URAt2)
   H+ [extracellular space] + Uracil [extracellular space] -> H+ [cytosol] + Uracil [cytosol]
   Genes: WP_038567375.1

63. Urate permease (URATEt_1)
   H+ [extracellular space] + Urate [extracellular space] <-> H+ [cytosol] + Urate [cytosol]

64. D-xylose transport via ABC system (XYLabc)
   ATP [cytosol] + H2O [cytosol] + D-Xylose [extracellular space] -> ADP [cytosol] + H+ [cytosol] + Phosphate [cytosol] + D-Xylose [cytosol]
   Genes: (DYE07_RS05325 and WP_038567145.1 and WP_038567148.1) or (WP_038566229.1 and WP_038569941.1 and WP_081873825.1)

65. D-xylose transport in via proton symport (XYLt2)
   H+ [extracellular space] + D-Xylose [extracellular space] -> H+ [cytosol] + D-Xylose [cytosol]
   Genes: WP_038568061.1 or WP_051805536.1

66. Cobalt transport via ABC system (COabc)
   ATP [cytosol] + H2O [cytosol] + Co2+ [extracellular space] -> ADP [cytosol] + Co2+ [cytosol] + H+ [cytosol] + Phosphate [cytosol]
   Genes: WP_038569677.1 and WP_038569679.1 and WP_081873837.1

67. Cobalt (Co+2) transport via diffusion (extracellular to cytoplasm) (COBALTt5)
   Co2+ [cytosol] <-> Co2+ [extracellular space]
   Genes: WP_038568182.1

68. Copper transport via ABC system (Cuabc), EC 3.6.3.4
   ATP [cytosol] + H2O [cytosol] + Cu2+ [extracellular space] -> ADP [cytosol] + Cu2+ [cytosol] + H+ [cytosol] + Phosphate [cytosol]
   Genes: WP_038566134.1

69. Copper export via ATPase (Cut1), EC 3.6.3.4
   ATP [cytosol] + Cu2+ [cytosol] + H2O [cytosol] -> ADP [cytosol] + H+ [cytosol] + Phosphate [cytosol] + Cu2+ [extracellular space]
   Genes: WP_038566131.1 or WP_038566134.1 or WP_038566679.1 or WP_051805614.1

70. Formate transport in via proton symport (FORt2)
   Formate [extracellular space] + H+ [extracellular space] -> Formate [cytosol] + H+ [cytosol]
   Genes: WP_038568080.1

71. Formate transport via diffusion (FORti)
   Formate [cytosol] -> Formate [extracellular space]
   Genes: WP_038568080.1

72. Zinc transport out via antiport (ZN2t4)
   Zinc [cytosol] + H+ [extracellular space] + Potassium [extracellular space] -> H+ [cytosol] + Potassium [cytosol] + Zinc [extracellular space]
   Genes: WP_038569204.1

73. Zinc transport via ABC system (ZNabc), EC 3.6.3.5
   ATP [cytosol] + H2O [cytosol] + Zinc [extracellular space] -> ADP [cytosol] + H+ [cytosol] + Phosphate [cytosol] + Zinc [cytosol]
   Genes: (DYE07_RS11965 and WP_038568658.1) or (DYE07_RS11965 and WP_038568656.1 and WP_038568658.1)